Glycerophospholipid metabolism in Escherichia coli 2860050 (part 1 of 2)
Subsystem of AGORA2 Escherichia coli 2860050, a genome-scale metabolic model of Escherichia coli 2860050, version 2.01. It holds 203 reactions and 75 genes.

1. CDPcholine:1-alkenyl-2-acylglycerol cholinephosphotransferase
   1-Alkenyl-2-acylglycerol + CDPcholine <-> Choline plasmalogen + CMP + H+  (cytosol)
   Genes: WP_001631554.1

2. Acetyl-CoA:1-alkyl-sn-glycero-3-phosphate 2-O-acetyltransferase
   1-alkyl-sn-glycerol 3-phosphate(1-) + Acetyl-CoA + H+ <-> 2-Acetyl-1-alkyl-sn-glycero-3-phosphate + CoA  (cytosol)
   Genes: WP_000989414.1 or EC2860050_RS10110

3. 14-methyl-hexa-decanoyl-ACP[acyl-carrier-protein] transferase, EC 2.3.1.180
   14-methyl-hexa-decanoyl-ACP + CoA <-> acyl carrier protein + fa12coa,Anteiso-C17:0 CoA Anteisoheptadecanoyl-CoA  (cytosol)
   Genes: EC2860050_RS05825

4. 2-methylbutanoyl-CoA[acyl-carrier-protein] transferase, EC 2.3.1.180
   2-methylbutanoyl-CoA(4-) + acyl carrier protein <-> 2-methylbutanoyl-ACP,2-methylbutyryl-ACP + CoA  (cytosol)
   Genes: EC2860050_RS05825

5. 12-methyl-tetra-decanoyl-ACP[acyl-carrier-protein] transferase, EC 2.3.1.180
   12-methyl-tetra-decanoyl-ACP + CoA <-> acyl carrier protein + fa4coa,Anteiso-C15:0 CoA Anteisopentadecanoyl-CoA  (cytosol)
   Genes: EC2860050_RS05825

6. 2-methylpropionyl-CoA[acyl-carrier-protein] transferase, EC 2.3.1.180
   acyl carrier protein + isobutyryl-CoA(4-) <-> 2-methylpropionyl-ACP,isobutyryl-ACP + CoA  (cytosol)
   Genes: EC2860050_RS05825

7. 14-methyl-pentadecanoyl-ACP[acyl-carrier-protein] transferase, EC 2.3.1.180
   14-methyl-pentadecanoyl-ACP + CoA <-> acyl carrier protein + fa6coa,Iso-C16:0 CoA Isohexadecanoyl-CoA  (cytosol)
   Genes: EC2860050_RS05825

8. 15-methyl-hexa-decanoyl-ACP[acyl-carrier-protein] transferase, EC 2.3.1.180
   15-methyl-hexa-decanoyl-ACP + CoA <-> acyl carrier protein + fa11coa, Iso-C17:0 CoA Isoheptadecanoyl-CoA  (cytosol)
   Genes: EC2860050_RS05825

9. 13-methyl-tetra-decanoyl-ACP[acyl-carrier-protein] transferase, EC 2.3.1.180
   13-methyl-tetra-decanoyl-ACP + CoA <-> acyl carrier protein + fa3coa,Iso-C15:0 CoA Isopentadecanoyl-CoA  (cytosol)
   Genes: EC2860050_RS05825

10. 12-methyl-tridecanoyl-ACP[acyl-carrier-protein] transferase, EC 2.3.1.180
   12-methyl-tridecanoyl-ACP + CoA <-> acyl carrier protein + fa1coa,Iso-C14:0 CoA Isotetradecanoyl-CoA  (cytosol)
   Genes: EC2860050_RS05825

11. 3-methylbutanoyl-CoA[acyl-carrier-protein] transferase, EC 2.3.1.180
   acyl carrier protein + Isovaleryl-CoA <-> 3-methylbutanoyl-ACP,isovaleryl-ACP + CoA  (cytosol)
   Genes: EC2860050_RS05825

12. hexadecanoyl-ACP[acyl-carrier-protein] transferase, EC 2.3.1.180
   CoA + Palmitoyl-ACP (n-C16:0ACP) <-> acyl carrier protein + Palmitoyl-CoA (n-C16:0CoA)  (cytosol)
   Genes: EC2860050_RS05825

13. stearyl-ACP[acyl-carrier-protein] transferase, EC 2.3.1.180
   CoA + Octadecanoyl-ACP (n-C18:0ACP) <-> acyl carrier protein + Stearoyl-CoA (n-C18:0CoA)  (cytosol)
   Genes: EC2860050_RS05825

14. tetradecanoyl-ACP[acyl-carrier-protein] transferase, EC 2.3.1.180
   CoA + Myristoyl-ACP (n-C14:0ACP) <-> acyl carrier protein + Tetradecanoyl-CoA (n-C14:0CoA)  (cytosol)
   Genes: EC2860050_RS05825

15. myristoyl-1-acylglycerol-3-phosphate O-acyltransferase, EC 2.3.1.51
   1-tetradecanoyl-sn-glycerol 3-phosphate + Tetradecanoyl-CoA (n-C14:0CoA) -> CoA + 1,2-ditetradecanoyl-sn-glycerol 3-phosphate  (cytosol)
   Genes: WP_000965712.1 or EC2860050_RS17395

16. CDP-diacylglycerol synthetase (n-C14:0), EC 2.7.7.41
   CTP + H+ + 1,2-ditetradecanoyl-sn-glycerol 3-phosphate -> CDP-1,2-ditetradecanoylglycerol + Diphosphate  (cytosol)
   Genes: WP_000922446.1 or EC2860050_RS07920 or EC2860050_RS00850

17. CDP-Diacylglycerol pyrophostatase (n-C14:0), EC 3.6.1.26
   CDP-1,2-ditetradecanoylglycerol + H2O -> CMP + 2 H+ + 1,2-ditetradecanoyl-sn-glycerol 3-phosphate  (cytosol)
   Genes: WP_000708998.1 or EC2860050_RS22025

18. Phosphatidylglycerol synthase (n-C14:0), EC 2.7.8.5
   CDP-1,2-ditetradecanoylglycerol + Glycerol 3-phosphate -> CMP + H+ + Phosphatidylglycerophosphate (ditetradecanoyl, n-C14:0)  (cytosol)
   Genes: EC2860050_RS07915 or WP_001160187.1 or EC2860050_RS11220

19. phosphatidylglycerol phosphate phosphatase (n-C14:0), EC 3.1.3.27
   H2O + Phosphatidylglycerophosphate (ditetradecanoyl, n-C14:0) -> Phosphatidylglycerol (ditetradecanoyl, n-C14:0) + phosphate  (cytosol)
   Genes: (EC2860050_RS01915 or WP_000154044.1) or (EC2860050_RS07400 or WP_001256538.1)

20. myristoyl-cardiolipin synthase, EC 2.7.8.-
   2 Phosphatidylglycerol (ditetradecanoyl, n-C14:0) <-> cardiolipin (tetratetradecanoyl, n-C14:0) + Glycerol  (cytosol)
   Genes: EC2860050_RS04175 or EC2860050_RS07060

21. palmitoyl-cardiolipin synthase, EC 2.7.8.-
   2 Phosphatidylglycerol (dihexadecanoyl, n-C16:0) <-> cardiolipin (tetrahexadecanoyl, n-C16:0) + Glycerol  (cytosol)
   Genes: EC2860050_RS07060 or EC2860050_RS04175

22. stearoyl-cardiolipin synthase, EC 2.7.8.-
   2 Phosphatidylglycerol (dioctadecanoyl, n-C18:0) <-> cardiolipin (tetraoctadecanoyl, n-C18:0) + Glycerol  (cytosol)
   Genes: EC2860050_RS07060 or EC2860050_RS04175

23. anteisopentadecanoyl-cardiolipin synthase, EC 2.7.8.-
   2 Phosphatidylglycerol (12-methyl-tetradecanoyl, anteiso-C15) <-> cardiolipin (12-methyl-tetradecanoyl, anteiso-C15) + Glycerol  (cytosol)
   Genes: EC2860050_RS07060 or EC2860050_RS04175

24. anteisoheptadecanoyl-cardiolipin synthase, EC 2.7.8.-
   2 Phosphatidylglycerol (14-methyl-hexadecanoyl, anteiso-C17) <-> cardiolipin (14-methyl-hexadecanoyl, anteiso-C17) + Glycerol  (cytosol)
   Genes: EC2860050_RS04175 or EC2860050_RS07060

25. isotetradecanoyl-cardiolipin synthase, EC 2.7.8.-
   2 Phosphatidylglycerol (12-methyltridecanoyl, iso-C14) <-> cardiolipin (12-methyl-tridecanoyl, iso-C14) + Glycerol  (cytosol)
   Genes: EC2860050_RS07060 or EC2860050_RS04175

26. isopentadecanoyl-cardiolipin synthase, EC 2.7.8.-
   2 Phosphatidylglycerol (13-methyltetradecanoyl, iso-C15) <-> cardiolipin (13-methyl-tetradecanoyl, iso-C15) + Glycerol  (cytosol)
   Genes: EC2860050_RS04175 or EC2860050_RS07060

27. isohexadecanoyl-cardiolipin synthase, EC 2.7.8.-
   2 Phosphatidylglycerol (14-methylpentadecanoyl, iso-C16) <-> cardiolipin (14-methyl-pentadecanoyl, iso-C16) + Glycerol  (cytosol)
   Genes: EC2860050_RS07060 or EC2860050_RS04175

28. isoheptadecanoyl-cardiolipin synthase, EC 2.7.8.-
   2 Phosphatidylglycerol (15-methyl-hexadecanoyl, iso-C17) <-> cardiolipin (15-methyl-hexadecanoyl, iso-C17) + Glycerol  (cytosol)
   Genes: EC2860050_RS07060 or EC2860050_RS04175

29. Glycerol dehydrogenase, EC 1.1.1.6
   Glycerol + NAD+ -> glycerone + H+ + NADH  (cytosol)
   Genes: (EC2860050_RS22205 or WP_000349590.1 or EC2860050_RS02730) or (EC2860050_RS22205 or WP_000349590.1 or EC2860050_RS02730)

30. Glycerol Kinase, EC 2.7.1.30
   ATP + Glycerol -> ADP + Glycerol 3-phosphate + H+  (cytosol)
   Genes: EC2860050_RS22065 or WP_001398097.1

31. glycerol-3-phosphate acyltransferase (C12:0), EC 2.3.1.15
   Dodecanoyl-ACP (n-C12:0ACP) + Glycerol 3-phosphate -> 1-acyl-sn-glycerol 3-phosphate(2-) + acyl carrier protein  (cytosol)
   Genes: (EC2860050_RS22655 or WP_001272796.1) or (EC2860050_RS05815 and EC2860050_RS17600)

32. 1-tetradecanoyl-sn-glycerol 3-phosphate O-acyltransferase (n-C12:0), EC 2.3.1.51
   1-acyl-sn-glycerol 3-phosphate(2-) + Dodecanoyl-ACP (n-C12:0ACP) -> acyl carrier protein + 1,2-didodecanoyl-sn-glycerol 3-phosphate  (cytosol)
   Genes: EC2860050_RS17395 or WP_000965712.1

33. CDP-diacylglycerol synthetase (n-C12:0), EC 2.7.7.41
   CTP + H+ + 1,2-didodecanoyl-sn-glycerol 3-phosphate -> CDP-1,2-didodecanoylglycerol + Diphosphate  (cytosol)
   Genes: EC2860050_RS00850 or EC2860050_RS07920 or WP_000922446.1

34. CDP-Diacylglycerol pyrophostatase (n-C12:0), EC 3.6.1.26
   CDP-1,2-didodecanoylglycerol + H2O -> CMP + 2 H+ + 1,2-didodecanoyl-sn-glycerol 3-phosphate  (cytosol)
   Genes: WP_000708998.1 or EC2860050_RS22025

35. Phosphatidylglycerol synthase (n-C12:0), EC 2.7.8.5
   CDP-1,2-didodecanoylglycerol + Glycerol 3-phosphate -> CMP + H+ + Phosphatidylglycerophosphate (didodecanoyl, n-C12:0)  (cytosol)
   Genes: EC2860050_RS07915 or EC2860050_RS11220 or WP_001160187.1

36. phosphatidylglycerol phosphate phosphatase (n-C14:0), EC 3.1.3.27
   H2O + Phosphatidylglycerophosphate (didodecanoyl, n-C12:0) -> Phosphatidylglycerol (didodecanoyl, n-C12:0) + phosphate  (cytosol)
   Genes: (WP_000154044.1 or EC2860050_RS01915) or (WP_001256538.1 or EC2860050_RS07400)

37. Phosphatidylserine syntase (n-C12:0), EC 2.7.8.8
   CDP-1,2-didodecanoylglycerol + L-serine -> CMP + H+ + phosphatidylserine (didodecanoyl, n-C12:0)  (cytosol)
   Genes: EC2860050_RS14380

38. Phosphatidylserine decarboxylase (n-C12:0), EC 4.1.1.65
   H+ + phosphatidylserine (didodecanoyl, n-C12:0) -> CO2 + phosphatidylethanolamine (didodecanoyl, n-C12:0)  (cytosol)
   Genes: WP_001712217.1 or EC2860050_RS23270

39. Lysophospholipase L1 (2-acylglycerophosphotidate, n-C12:0), EC 3.1.1.5
   1-acyl-sn-glycerol 3-phosphate(2-) + H2O -> laurate + Glycerol 3-phosphate + H+  (cytosol)
   Genes: WP_000487673.1 or EC2860050_RS21525

40. glycerol-3-phosphate acyltransferase (C14:0), EC 2.3.1.15
   Glycerol 3-phosphate + Myristoyl-ACP (n-C14:0ACP) -> 1-tetradecanoyl-sn-glycerol 3-phosphate + acyl carrier protein  (cytosol)
   Genes: (EC2860050_RS22655 or WP_001272796.1) or (EC2860050_RS17600 and EC2860050_RS05815)

41. 1-tetradecanoyl-sn-glycerol 3-phosphate O-acyltransferase (n-C14:0), EC 2.3.1.51
   1-tetradecanoyl-sn-glycerol 3-phosphate + Myristoyl-ACP (n-C14:0ACP) -> acyl carrier protein + 1,2-ditetradecanoyl-sn-glycerol 3-phosphate  (cytosol)
   Genes: WP_000965712.1 or EC2860050_RS17395

42. Lysophospholipase L1 (2-acylglycerophosphotidate, n-C14:0), EC 3.1.1.5
   1-tetradecanoyl-sn-glycerol 3-phosphate + H2O -> Glycerol 3-phosphate + H+ + tetradecanoate (n-C14:0)  (cytosol)
   Genes: WP_000487673.1 or EC2860050_RS21525

43. glycerol-3-phosphate acyltransferase (C14:1), EC 2.3.1.15
   Glycerol 3-phosphate + cis-tetradec-7-enoyl-[acyl-carrier protein] (n-C14:1) -> 1-tetradec-7-enoyl-sn-glycerol 3-phosphate + acyl carrier protein  (cytosol)
   Genes: (EC2860050_RS22655 or WP_001272796.1) or (EC2860050_RS05815 and EC2860050_RS17600)

44. 1-tetradec-7-enoyl-sn-glycerol 3-phosphate O-acyltransferase (n-C14:1), EC 2.3.1.51
   1-tetradec-7-enoyl-sn-glycerol 3-phosphate + cis-tetradec-7-enoyl-[acyl-carrier protein] (n-C14:1) -> acyl carrier protein + 1,2-ditetradec-7-enoyl-sn-glycerol 3-phosphate  (cytosol)
   Genes: WP_000965712.1 or EC2860050_RS17395

45. CDP-diacylglycerol synthetase (n-C14:1), EC 2.7.7.41
   CTP + H+ + 1,2-ditetradec-7-enoyl-sn-glycerol 3-phosphate -> CDP-1,2-ditetradec-7-enoylglycerol + Diphosphate  (cytosol)
   Genes: EC2860050_RS07920 or WP_000922446.1 or EC2860050_RS00850

46. CDP-Diacylglycerol pyrophostatase (n-C14:1), EC 3.6.1.26
   CDP-1,2-ditetradec-7-enoylglycerol + H2O -> CMP + 2 H+ + 1,2-ditetradec-7-enoyl-sn-glycerol 3-phosphate  (cytosol)
   Genes: WP_000708998.1 or EC2860050_RS22025

47. Phosphatidylglycerol synthase (n-C14:1), EC 2.7.8.5
   CDP-1,2-ditetradec-7-enoylglycerol + Glycerol 3-phosphate -> CMP + H+ + Phosphatidylglycerophosphate (ditetradec-7-enoyl, n-C14:1)  (cytosol)
   Genes: EC2860050_RS07915 or EC2860050_RS11220 or WP_001160187.1

48. phosphatidylglycerol phosphate phosphatase (n-C14:1), EC 3.1.3.27
   H2O + Phosphatidylglycerophosphate (ditetradec-7-enoyl, n-C14:1) -> Phosphatidylglycerol (ditetradec-7-enoyl, n-C14:1) + phosphate  (cytosol)
   Genes: (EC2860050_RS01915 or WP_000154044.1) or (WP_001256538.1 or EC2860050_RS07400)

49. Phosphatidylserine syntase (n-C14:1), EC 2.7.8.8
   CDP-1,2-ditetradec-7-enoylglycerol + L-serine -> CMP + H+ + phosphatidylserine (ditetradec-7-enoyl, n-C14:1)  (cytosol)
   Genes: EC2860050_RS14380

50. Phosphatidylserine decarboxylase (n-C14:1), EC 4.1.1.65
   H+ + phosphatidylserine (ditetradec-7-enoyl, n-C14:1) -> CO2 + phosphatidylethanolamine (ditetradec-7-enoyl, n-C14:1)  (cytosol)
   Genes: EC2860050_RS23270 or WP_001712217.1

51. Lysophospholipase L1 (2-acylglycerophosphotidate, n-C14:1), EC 3.1.1.5
   1-tetradec-7-enoyl-sn-glycerol 3-phosphate + H2O -> Glycerol 3-phosphate + H+ + tetradecenoate (n-C14:1)  (cytosol)
   Genes: WP_000487673.1 or EC2860050_RS21525

52. glycerol-3-phosphate acyltransferase (C16:0), EC 2.3.1.15
   Glycerol 3-phosphate + Palmitoyl-ACP (n-C16:0ACP) -> 1-hexadecanoyl-sn-glycerol 3-phosphate + acyl carrier protein  (cytosol)
   Genes: (EC2860050_RS22655 or WP_001272796.1) or (EC2860050_RS17600 and EC2860050_RS05815)

53. palmitoyl-1-acylglycerol-3-phosphate O-acyltransferase, EC 2.3.1.51
   1-hexadecanoyl-sn-glycerol 3-phosphate + Palmitoyl-CoA (n-C16:0CoA) -> CoA + 1,2-dihexadecanoyl-sn-glycerol 3-phosphate  (cytosol)
   Genes: EC2860050_RS17395 or WP_000965712.1

54. CDP-diacylglycerol synthetase (n-C16:0), EC 2.7.7.41
   CTP + H+ + 1,2-dihexadecanoyl-sn-glycerol 3-phosphate -> CDP-1,2-dihexadecanoylglycerol + Diphosphate  (cytosol)
   Genes: EC2860050_RS00850 or WP_000922446.1 or EC2860050_RS07920

55. CDP-Diacylglycerol pyrophostatase (n-C16:0), EC 3.6.1.26
   CDP-1,2-dihexadecanoylglycerol + H2O -> CMP + 2 H+ + 1,2-dihexadecanoyl-sn-glycerol 3-phosphate  (cytosol)
   Genes: WP_000708998.1 or EC2860050_RS22025

56. Phosphatidylglycerol synthase (n-C16:0), EC 2.7.8.5
   CDP-1,2-dihexadecanoylglycerol + Glycerol 3-phosphate -> CMP + H+ + Phosphatidylglycerophosphate (dihexadecanoyl, n-C16:0)  (cytosol)
   Genes: WP_001160187.1 or EC2860050_RS11220 or EC2860050_RS07915

57. phosphatidylglycerol phosphate phosphatase (n-C16:0), EC 3.1.3.27
   H2O + Phosphatidylglycerophosphate (dihexadecanoyl, n-C16:0) -> Phosphatidylglycerol (dihexadecanoyl, n-C16:0) + phosphate  (cytosol)
   Genes: (EC2860050_RS01915 or WP_000154044.1) or (EC2860050_RS07400 or WP_001256538.1)

58. Phosphatidylserine syntase (n-C16:0), EC 2.7.8.8
   CDP-1,2-dihexadecanoylglycerol + L-serine -> CMP + H+ + phosphatidylserine (dihexadecanoyl, n-C16:0)  (cytosol)
   Genes: EC2860050_RS14380

59. Phosphatidylserine decarboxylase (n-C16:0), EC 4.1.1.65
   H+ + phosphatidylserine (dihexadecanoyl, n-C16:0) -> CO2 + phosphatidylethanolamine (dihexadecanoyl, n-C16:0)  (cytosol)
   Genes: EC2860050_RS23270 or WP_001712217.1

60. 1-hexadecanoyl-sn-glycerol 3-phosphate O-acyltransferase (n-C16:0), EC 2.3.1.51
   1-hexadecanoyl-sn-glycerol 3-phosphate + Palmitoyl-ACP (n-C16:0ACP) -> acyl carrier protein + 1,2-dihexadecanoyl-sn-glycerol 3-phosphate  (cytosol)
   Genes: WP_000965712.1 or EC2860050_RS17395

61. Lysophospholipase L1 (2-acylglycerophosphotidate, n-C16:0), EC 3.1.1.5
   1-hexadecanoyl-sn-glycerol 3-phosphate + H2O -> Glycerol 3-phosphate + H+ + Hexadecanoate (n-C16:0)  (cytosol)
   Genes: EC2860050_RS21525 or WP_000487673.1

62. glycerol-3-phosphate acyltransferase (C16:1), EC 2.3.1.15
   Glycerol 3-phosphate + cis-hexadec-9-enoyl-[acyl-carrier protein] (n-C16:1) -> 1-hexadec-9-enoyl-sn-glycerol 3-phosphate + acyl carrier protein  (cytosol)
   Genes: (WP_001272796.1 or EC2860050_RS22655) or (EC2860050_RS17600 and EC2860050_RS05815)

63. 1-hexadec-7-enoyl-sn-glycerol 3-phosphate O-acyltransferase (n-C16:1), EC 2.3.1.51
   1-hexadec-9-enoyl-sn-glycerol 3-phosphate + cis-hexadec-9-enoyl-[acyl-carrier protein] (n-C16:1) -> acyl carrier protein + 1,2-dihexadec-9-enoyl-sn-glycerol 3-phosphate  (cytosol)
   Genes: EC2860050_RS17395 or WP_000965712.1

64. CDP-diacylglycerol synthetase (n-C16:1), EC 2.7.7.41
   CTP + H+ + 1,2-dihexadec-9-enoyl-sn-glycerol 3-phosphate -> CDP-1,2-dihexadec-9-enoylglycerol + Diphosphate  (cytosol)
   Genes: EC2860050_RS07920 or WP_000922446.1 or EC2860050_RS00850

65. CDP-Diacylglycerol pyrophostatase (n-C16:1), EC 3.6.1.26
   CDP-1,2-dihexadec-9-enoylglycerol + H2O -> CMP + 2 H+ + 1,2-dihexadec-9-enoyl-sn-glycerol 3-phosphate  (cytosol)
   Genes: EC2860050_RS22025 or WP_000708998.1

66. Phosphatidylglycerol synthase (n-C16:1), EC 2.7.8.5
   CDP-1,2-dihexadec-9-enoylglycerol + Glycerol 3-phosphate -> CMP + H+ + Phosphatidylglycerophosphate (dihexadec-9-enoyl, n-C16:1)  (cytosol)
   Genes: EC2860050_RS07915 or EC2860050_RS11220 or WP_001160187.1

67. phosphatidylglycerol phosphate phosphatase (n-C16:1), EC 3.1.3.27
   H2O + Phosphatidylglycerophosphate (dihexadec-9-enoyl, n-C16:1) -> Phosphatidylglycerol (dihexadec-9-enoyl, n-C16:1) + phosphate  (cytosol)
   Genes: (WP_000154044.1 or EC2860050_RS01915) or (EC2860050_RS07400 or WP_001256538.1)

68. Phosphatidylserine syntase (n-C16:1), EC 2.7.8.8
   CDP-1,2-dihexadec-9-enoylglycerol + L-serine -> CMP + H+ + phosphatidylserine (dihexadec-9-enoyl, n-C16:1)  (cytosol)
   Genes: EC2860050_RS14380

69. Phosphatidylserine decarboxylase (n-C16:1), EC 4.1.1.65
   H+ + phosphatidylserine (dihexadec-9-enoyl, n-C16:1) -> CO2 + phosphatidylethanolamine (dihexadec-9enoyl, n-C16:1)  (cytosol)
   Genes: EC2860050_RS23270 or WP_001712217.1

70. Lysophospholipase L1 (2-acylglycerophosphotidate, n-C16:1), EC 3.1.1.5
   1-hexadec-9-enoyl-sn-glycerol 3-phosphate + H2O -> Glycerol 3-phosphate + H+ + Hexadecenoate (n-C16:1)  (cytosol)
   Genes: EC2860050_RS21525 or WP_000487673.1

71. glycerol-3-phosphate acyltransferase (C18:0), EC 2.3.1.15
   Glycerol 3-phosphate + Octadecanoyl-ACP (n-C18:0ACP) -> 1-octadecanoyl-sn-glycerol 3-phosphate + acyl carrier protein  (cytosol)
   Genes: (EC2860050_RS22655 or WP_001272796.1) or (EC2860050_RS17600 and EC2860050_RS05815)

72. stearoyl-1-acylglycerol-3-phosphate O-acyltransferase, EC 2.3.1.51
   1-octadecanoyl-sn-glycerol 3-phosphate + Stearoyl-CoA (n-C18:0CoA) -> CoA + 1,2-dioctadecanoyl-sn-glycerol 3-phosphate  (cytosol)
   Genes: WP_000965712.1 or EC2860050_RS17395

73. CDP-diacylglycerol synthetase (n-C18:0), EC 2.7.7.41
   CTP + H+ + 1,2-dioctadecanoyl-sn-glycerol 3-phosphate -> CDP-1,2-dioctadecanoylglycerol + Diphosphate  (cytosol)
   Genes: WP_000922446.1 or EC2860050_RS07920 or EC2860050_RS00850

74. CDP-Diacylglycerol pyrophostatase (n-C18:0), EC 3.6.1.26
   CDP-1,2-dioctadecanoylglycerol + H2O -> CMP + 2 H+ + 1,2-dioctadecanoyl-sn-glycerol 3-phosphate  (cytosol)
   Genes: WP_000708998.1 or EC2860050_RS22025

75. Phosphatidylglycerol synthase (n-C18:0), EC 2.7.8.5
   CDP-1,2-dioctadecanoylglycerol + Glycerol 3-phosphate -> CMP + H+ + Phosphatidylglycerophosphate (dioctadecanoyl, n-C18:0)  (cytosol)
   Genes: EC2860050_RS11220 or WP_001160187.1 or EC2860050_RS07915

76. phosphatidylglycerol phosphate phosphatase (n-C18:0), EC 3.1.3.27
   H2O + Phosphatidylglycerophosphate (dioctadecanoyl, n-C18:0) -> Phosphatidylglycerol (dioctadecanoyl, n-C18:0) + phosphate  (cytosol)
   Genes: (EC2860050_RS01915 or WP_000154044.1) or (EC2860050_RS07400 or WP_001256538.1)

77. Phosphatidylserine syntase (n-C18:0), EC 2.7.8.8
   CDP-1,2-dioctadecanoylglycerol + L-serine -> CMP + H+ + phosphatidylserine (dioctadecanoyl, n-C18:0)  (cytosol)
   Genes: EC2860050_RS14380

78. Phosphatidylserine decarboxylase (n-C18:0), EC 4.1.1.65
   H+ + phosphatidylserine (dioctadecanoyl, n-C18:0) -> CO2 + phosphatidylethanolamine (dioctadecanoyl, n-C18:0)  (cytosol)
   Genes: WP_001712217.1 or EC2860050_RS23270

79. 1-octadecanoyl-sn-glycerol 3-phosphate O-acyltransferase (n-C18:0), EC 2.3.1.51
   1-octadecanoyl-sn-glycerol 3-phosphate + Octadecanoyl-ACP (n-C18:0ACP) -> acyl carrier protein + 1,2-dioctadecanoyl-sn-glycerol 3-phosphate  (cytosol)
   Genes: EC2860050_RS17395 or WP_000965712.1

80. Lysophospholipase L1 (2-acylglycerophosphotidate, n-C18:0), EC 3.1.1.5
   1-octadecanoyl-sn-glycerol 3-phosphate + H2O -> Glycerol 3-phosphate + H+ + octadecanoate (n-C18:0)  (cytosol)
   Genes: WP_000487673.1 or EC2860050_RS21525

81. glycerol-3-phosphate acyltransferase (C18:1), EC 2.3.1.15
   Glycerol 3-phosphate + cis-octadec-11-enoyl-[acyl-carrier protein] (n-C18:1) -> 1-octadec-11-enoyl-sn-glycerol 3-phosphate + acyl carrier protein  (cytosol)
   Genes: (EC2860050_RS22655 or WP_001272796.1) or (EC2860050_RS05815 and EC2860050_RS17600)

82. 1-octadec-7-enoyl-sn-glycerol 3-phosphate O-acyltransferase (n-C18:1), EC 2.3.1.51
   1-octadec-11-enoyl-sn-glycerol 3-phosphate + cis-octadec-11-enoyl-[acyl-carrier protein] (n-C18:1) -> acyl carrier protein + 1,2-dioctadec-11-enoyl-sn-glycerol 3-phosphate  (cytosol)
   Genes: EC2860050_RS17395 or WP_000965712.1

83. CDP-diacylglycerol synthetase (n-C18:1), EC 2.7.7.41
   CTP + H+ + 1,2-dioctadec-11-enoyl-sn-glycerol 3-phosphate -> CDP-1,2-dioctadec-11-enoylglycerol + Diphosphate  (cytosol)
   Genes: EC2860050_RS00850 or EC2860050_RS07920 or WP_000922446.1

84. CDP-Diacylglycerol pyrophostatase (n-C18:1), EC 3.6.1.26
   CDP-1,2-dioctadec-11-enoylglycerol + H2O -> CMP + 2 H+ + 1,2-dioctadec-11-enoyl-sn-glycerol 3-phosphate  (cytosol)
   Genes: EC2860050_RS22025 or WP_000708998.1

85. Phosphatidylglycerol synthase (n-C18:1), EC 2.7.8.5
   CDP-1,2-dioctadec-11-enoylglycerol + Glycerol 3-phosphate -> CMP + H+ + Phosphatidylglycerophosphate (dioctadec-11-enoyl, n-C18:1)  (cytosol)
   Genes: EC2860050_RS07915 or EC2860050_RS11220 or WP_001160187.1

86. phosphatidylglycerol phosphate phosphatase (n-C18:1), EC 3.1.3.27
   H2O + Phosphatidylglycerophosphate (dioctadec-11-enoyl, n-C18:1) -> Phosphatidylglycerol (dioctadec-11-enoyl, n-C18:1) + phosphate  (cytosol)
   Genes: (WP_000154044.1 or EC2860050_RS01915) or (WP_001256538.1 or EC2860050_RS07400)

87. Phosphatidylserine syntase (n-C18:1), EC 2.7.8.8
   CDP-1,2-dioctadec-11-enoylglycerol + L-serine -> CMP + H+ + phosphatidylserine (dioctadec-11-enoyl, n-C18:1)  (cytosol)
   Genes: EC2860050_RS14380

88. Phosphatidylserine decarboxylase (n-C18:1), EC 4.1.1.65
   H+ + phosphatidylserine (dioctadec-11-enoyl, n-C18:1) -> CO2 + phosphatidylethanolamine (dioctadec-11-enoyl, n-C18:1)  (cytosol)
   Genes: EC2860050_RS23270 or WP_001712217.1

89. Lysophospholipase L1 (2-acylglycerophosphotidate, n-C18:1), EC 3.1.1.5
   1-octadec-11-enoyl-sn-glycerol 3-phosphate + H2O -> Glycerol 3-phosphate + H+ + octadecenoate (n-C18:1)  (cytosol)
   Genes: WP_000487673.1 or EC2860050_RS21525

90. anteisopentadecanoyl-glycerol-3-phosphate O-acyltransferase, EC 2.3.1.15
   fa4coa,Anteiso-C15:0 CoA Anteisopentadecanoyl-CoA + Glycerol 3-phosphate + H+ -> 1-anteisopentadecanoyl-sn-glycerol 3-phosphate (12-methyl-tetradecanoyl, anteiso-C15) + CoA  (cytosol)
   Genes: (WP_001272796.1 or EC2860050_RS22655) or (EC2860050_RS05815 and EC2860050_RS17600)

91. anteisopentadecanoyl-1-acylglycerol-3-phosphate O-acyltransferase, EC 2.3.1.51
   1-anteisopentadecanoyl-sn-glycerol 3-phosphate (12-methyl-tetradecanoyl, anteiso-C15) + fa4coa,Anteiso-C15:0 CoA Anteisopentadecanoyl-CoA -> CoA + H+ + 1,2-dianteisopentadecanoyl-sn-glycerol 3-phosphate (12-methyl-tetradecanoyl, anteiso-C15)  (cytosol)
   Genes: EC2860050_RS17395 or WP_000965712.1

92. anteisopentadecanoyl-phosphatidate cytidylyltransferase, EC 2.7.7.41
   CTP + H+ + 1,2-dianteisopentadecanoyl-sn-glycerol 3-phosphate (12-methyl-tetradecanoyl, anteiso-C15) -> CDP-1,2-dianteisopentadecanoylglycerol (12-methyl-tetradecanoyl, anteiso-C15) + Diphosphate  (cytosol)
   Genes: EC2860050_RS07920 or WP_000922446.1 or EC2860050_RS00850

93. anteisopentadecanoyl-CDPdiacylglycerolsn-glycerol-3-phosphate 3-phosphatidyltransferase, EC 2.7.8.5
   CDP-1,2-dianteisopentadecanoylglycerol (12-methyl-tetradecanoyl, anteiso-C15) + Glycerol 3-phosphate -> CMP + H+ + Phosphatidylglycerophosphate (12-methyl-tetradecanoyl, anteiso-C15)  (cytosol)
   Genes: EC2860050_RS07915 or WP_001160187.1 or EC2860050_RS11220

94. anteisopentadecanoyl-Phosphatidylglycerophosphate phosphohydrolase, EC 3.1.3.27
   H2O + Phosphatidylglycerophosphate (12-methyl-tetradecanoyl, anteiso-C15) -> Phosphatidylglycerol (12-methyl-tetradecanoyl, anteiso-C15) + phosphate  (cytosol)
   Genes: (EC2860050_RS01915 or WP_000154044.1) or (EC2860050_RS07400 or WP_001256538.1)

95. anteisopentadecanoyl-CDPdiacylglycerol-serine O-phosphatidyltransferase, EC 2.7.8.8
   CDP-1,2-dianteisopentadecanoylglycerol (12-methyl-tetradecanoyl, anteiso-C15) + L-serine -> CMP + H+ + Phosphatidylserine (12-methyl-tetradecanoyl, anteiso-C15)  (cytosol)
   Genes: EC2860050_RS14380

96. anteisopentadecanoyl-phosphatidylserine decarboxylase, EC 4.1.1.65
   H+ + Phosphatidylserine (12-methyl-tetradecanoyl, anteiso-C15) -> CO2 + Phosphatidylethanolamine (12-methyl-tetradecanoyl, anteiso-C15)  (cytosol)
   Genes: WP_001712217.1 or EC2860050_RS23270

97. anteisoheptadecanoyl-glycerol-3-phosphate O-acyltransferase, EC 2.3.1.15
   fa12coa,Anteiso-C17:0 CoA Anteisoheptadecanoyl-CoA + Glycerol 3-phosphate -> 1-anteisoheptadecanoyl-sn-glycerol 3-phosphate (14-methyl-hexadecanoyl, anteiso-C17) + CoA  (cytosol)
   Genes: (EC2860050_RS22655 or WP_001272796.1) or (EC2860050_RS05815 and EC2860050_RS17600)

98. anteisoheptadecanoyl-1-acylglycerol-3-phosphate O-acyltransferase, EC 2.3.1.51
   1-anteisoheptadecanoyl-sn-glycerol 3-phosphate (14-methyl-hexadecanoyl, anteiso-C17) + fa12coa,Anteiso-C17:0 CoA Anteisoheptadecanoyl-CoA -> CoA + 1,2-dianteisoheptadecanoyl-sn-glycerol 3-phosphate (14-methyl-hexadecanoyl, anteiso-C17)  (cytosol)
   Genes: WP_000965712.1 or EC2860050_RS17395

99. anteisoheptadecanoyl-phosphatidate cytidylyltransferase, EC 2.7.7.41
   CTP + H+ + 1,2-dianteisoheptadecanoyl-sn-glycerol 3-phosphate (14-methyl-hexadecanoyl, anteiso-C17) -> CDP-1,2-dianteisoheptadecanoylglycerol (14-methyl-hexadecanoyl, anteiso-C17) + Diphosphate  (cytosol)
   Genes: EC2860050_RS00850 or WP_000922446.1 or EC2860050_RS07920

100. anteisoheptadecanoyl-CDPdiacylglycerolsn-glycerol-3-phosphate 3-phosphatidyltransferase, EC 2.7.8.5
   CDP-1,2-dianteisoheptadecanoylglycerol (14-methyl-hexadecanoyl, anteiso-C17) + Glycerol 3-phosphate -> CMP + H+ + Phosphatidylglycerophosphate (14-methyl-hexadecanoyl, anteiso-C17)  (cytosol)
   Genes: WP_001160187.1 or EC2860050_RS11220 or EC2860050_RS07915

101. anteisoheptadecanoyl-Phosphatidylglycerophosphate phosphohydrolase, EC 3.1.3.27
   H2O + Phosphatidylglycerophosphate (14-methyl-hexadecanoyl, anteiso-C17) -> Phosphatidylglycerol (14-methyl-hexadecanoyl, anteiso-C17) + phosphate  (cytosol)
   Genes: (WP_000154044.1 or EC2860050_RS01915) or (WP_001256538.1 or EC2860050_RS07400)

102. anteisoheptadecanoyl-CDPdiacylglycerol-serine O-phosphatidyltransferase, EC 2.7.8.8
   CDP-1,2-dianteisoheptadecanoylglycerol (14-methyl-hexadecanoyl, anteiso-C17) + L-serine -> CMP + H+ + Phosphatidylserine (14-methyl-hexadecanoyl, anteiso-C17)  (cytosol)
   Genes: EC2860050_RS14380

103. anteisoheptadecanoyl-phosphatidylserine decarboxylase, EC 4.1.1.65
   H+ + Phosphatidylserine (14-methyl-hexadecanoyl, anteiso-C17) -> CO2 + Phosphatidylethanolamine (14-methyl-hexadecanoyl, anteiso-C17)  (cytosol)
   Genes: EC2860050_RS23270 or WP_001712217.1